1006543.3 (emmamglass/PATHGENN): Ubiquinone and other terpenoid-quinone biosynthesis
Organism: Staphylococcus aureus subsp. aureus T0131
22 reactions and 21 genes.
The model file names no subsystems; reactions are grouped by the subsystem or pathway that their identifiers have in BiGG, VMH, KEGG or MetaCyc, so a group may be only a fragment of its pathway.
The model names genes by KEGG entries, such as cyn:Cyan7425_3207. These are probably homologs, not this organism's own genes.

1. RXN-2562 (rxn23800_c), EC 2.1.1.95
   delta-Tocopherol + S-Adenosyl-L-methionine => beta-Tocopherol + S-Adenosyl-homocysteine + H+  (cytosol)
   Genes: cyn:Cyan7425_3207

2. R05614 (rxn32357_c), EC 2.1.1.64
   2-Octaprenyl-3-methyl-5-hydroxy-6-methoxy-1,4-benzoquinone + S-Adenosyl-L-methionine <=> Ubiquinone-8 + S-Adenosyl-homocysteine + 3 H+  (cytosol)
   Genes: span:AWL63_07680 or mste:MSTE_03458

3. S-Adenosyl-L-Methionine:3-(All-Trans-Octaprenyl)Benzene-1,2-Diol 2-O-Methyltransferase (rxn03395_c), EC 2.1.1.222
   2-Octaprenyl-6-hydroxyphenol + S-Adenosyl-L-methionine <=> 2-Octaprenyl-6-methoxyphenol + S-Adenosyl-homocysteine + H+  (cytosol)
   Genes: span:AWL63_07680 or mste:MSTE_03458

4. S-Adenosyl-L-Methionine:3-Polyprenylcatechol 1-O-Methyltransferase; (rxn33220_c), EC 2.1.1.-, 2.1.1.222
   3-Polyprenylcatechol + S-Adenosyl-L-methionine <=> 2-Polyprenyl-6-methoxyphenol + S-Adenosyl-homocysteine + H+  (cytosol)
   Genes: span:AWL63_07680 or mste:MSTE_03458

5. R08781 (rxn15785_c), EC 2.1.1.114, 2.1.1.64
   2-Polyprenyl-3-methyl-5-hydroxy-6-methoxy-1,4-benzoquinone + S-Adenosyl-L-methionine <=> Q + S-Adenosyl-homocysteine  (cytosol)
   Genes: span:AWL63_07680 or mste:MSTE_03458

6. R08774 (rxn15783_c), EC 2.1.1.201
   2-Polyprenyl-6-methoxy-1,4-benzoquinone + S-Adenosyl-L-methionine <=> 2-Polyprenyl-3-methyl-6-methoxy-1,4-benzoquinone + S-Adenosyl-homocysteine + H+  (cytosol)
   Genes: sau:SA1303

7. S-Adenosyl-L-Methione:Demethylmenaquinone Methyltransferase (rxn06831_c), EC 2.1.1.163
   S-Adenosyl-L-methionine + 2dmmq7 <=> S-Adenosyl-homocysteine + H+ + mql7  (cytosol)
   Genes: sau:SA1303

8. S-adenosyl-L-methione:demethylmenaquinol methyltransferase (rxn16584_c), EC 2.1.1.163
   Demethylmenaquinol + S-Adenosyl-L-methionine <=> S-Adenosyl-homocysteine + H+ + Menaquinol  (cytosol)
   Genes: sau:SA1303

9. Nadh:Menaquinone Oxidoreductase (rxn11156_c), EC 1.6.5.2
   mql7 + NADH + H+ <=> Menaquinol + NAD  (cytosol)
   Genes: tmo:TMO_c0137 or pdh:B9T62_06150 or swa:A284_10550 or bmyo:BG05_2706

10. S-adenosyl-L-methionine:gamma-tocopherol 5-O-methyltransferase (rxn27334_c), EC 2.1.1.95
   gamma-Tocopherol + S-Adenosyl-L-methionine => Vitamin E + S-Adenosyl-homocysteine + H+  (cytosol)
   Genes: cyn:Cyan7425_3207

11. Menf (rxn19940_c), EC 5.4.4.2, 5.4.99.6
   Chorismate <=> Isochorismate  (cytosol)
   Genes: sam:MW0926

12. Sephchc Synthase (rxn17648_c), EC 2.2.1.9
   2-Oxoglutarate + H+ + Isochorismate => 2-Succinyl-5-enolpyruvyl-6-hydroxy-3-cyclohexene-1-carboxylate + CO2  (cytosol)
   Genes: sac:SACOL1052

13. 5-Enolpyruvoyl-6-Hydroxy-2-Succinylcyclohex-3-Ene-1-Carboxylate Pyruvate-Lyase [(1R,6R)-6-Hydroxy-2-Succinylcyclohexa-2,4-Diene-1-Carboxylate-Forming] (rxn25492_c), EC 4.2.99.20
   2-Succinyl-5-enolpyruvyl-6-hydroxy-3-cyclohexene-1-carboxylate => Pyruvate + SHCHC  (cytosol)
   Genes: sac:SACOL1053

14. (1R,6R)-6-hydroxy-2-succinylcyclohexa-2,4-diene-1-carboxylate hydrolyase (2-succinylbenzoate-forming) (rxn20471_c), EC 4.2.1.113
   SHCHC => Succinylbenzoate + H2O  (cytosol)
   Genes: sac:SACOL1843

15. O-Succinylbenzoate:CoA ligase (AMP-forming) (rxn02831_c), EC 6.2.1.26
   Succinylbenzoate + ATP + CoA => Succinylbenzoyl-CoA + PPi + AMP + H+  (cytosol)
   Genes: sac:SACOL1844

16. Naphthoate Synthase (rxn32673_c), EC 4.1.3.36
   H+ + Succinylbenzoyl-CoA <=> H2O + 1,4-Dihydroxy-2-naphthoyl-CoA  (cytosol)
   Genes: sar:SAR1019

17. 1,4-dihydroxy-2-naphthoyl-CoA hydrolase (rxn25494_c), EC 3.1.2.28
   1,4-Dihydroxy-2-naphthoyl-CoA + H2O => CoA + H+ + 1-4-Dihydroxy-2-naphthoate  (cytosol)
   Genes: sdp:NCTC12225_02125

18. rxn04673 (rxn04673_c), EC 2.5.1.-
   1-4-Dihydroxy-2-naphthoate + Phytyl diphosphate => Demethylphylloquinone + CO2 + PPi + 2 H+  (cytosol)
   Genes: sau:SA0894

19. rxn04674 (rxn04674_c), EC 2.1.1.163
   S-Adenosyl-L-methionine + Demethylphylloquinone => Vitamin K1 + S-Adenosyl-homocysteine + H+  (cytosol)
   Genes: sau:SA1303

20. 4-Hydroxybenzoyl-CoA hydrolase (rxn00965_c), EC 3.1.2.23
   4-Hydroxybenzoyl-CoA + H2O => 4-Hydroxybenzoate + CoA + H+  (cytosol)
   Genes: ppud:DW66_4438

21. Tyrosine Transaminase (rxn37937_c), EC 2.6.1.1, 2.6.1.5, 2.6.1.57
   L-Tyrosine + 2-Oxoglutarate <=> p-hydroxyphenylpyruvate + L-Glutamate  (cytosol)
   Genes: tphg:FUT81_09625 or suk:SAA6008_02736 or sau:SA0679 or mdv:C5Q96_00430

22. rxn03397_c, EC 2.1.1.201
   2-Octaprenyl-6-methoxy-1,4-benzoquinone + S-Adenosyl-L-methionine => 2-Octaprenyl-3-methyl-6-methoxy-1,4-benzoquinone + S-Adenosyl-homocysteine + H+  (cytosol)
   Genes: sau:SA1303